One subsystem of output (mishakula-group/BioEMMA_article), a genome-scale metabolic model of an organism or community that the file does not name: 62 reactions and 14 genes.

1. ATP:L-aspartate 4-phosphotransferase, EC 2.7.2.4
   ATP + L-Aspartate <-> ADP + 4-Phospho-L-aspartate  (cytosol)
   Genes: BJKHBEAE_01706 or BJKHBEAE_02311 or BJKHBEAE_03236
   KEGG R00480; MetaNetX MNXR96085

2. L-Aspartate-4-semialdehyde:NADP+ oxidoreductase (phosphorylating), EC 1.2.1.11
   Phosphate + NADP + L-Aspartate4-semialdehyde <-> H+ + NADPH + 4-Phospho-L-aspartate  (cytosol)
   Genes: BJKHBEAE_00985 or BJKHBEAE_02675
   KEGG R02291; MetaNetX MNXR96039

3. Succinyl-CoA:acetyl-CoA C-acyltransferase, EC 2.3.1.16, 2.3.1.9
   CoA + 3-Oxoadipyl-CoA -> Acetyl-CoA + Succinyl-CoA  (cytosol)
   Genes: BJKHBEAE_00895 or BJKHBEAE_00962 or BJKHBEAE_01083 or BJKHBEAE_03118 or BJKHBEAE_04013
   KEGG R00829; MetaNetX MNXR94967

4. acetyl-CoA:propanoyl-CoA 2-C-acetyltransferase, EC 2.3.1.16, 2.3.1.9
   Acetyl-CoA + Propionyl-CoA <-> CoA + 2-Methylacetoacetyl-CoA  (cytosol)
   Genes: BJKHBEAE_00895 or BJKHBEAE_00962 or BJKHBEAE_01083 or BJKHBEAE_03118 or BJKHBEAE_04013
   KEGG R00927; MetaNetX MNXR95195

5. butanoyl-CoA:acetyl-CoA C-butanoyltransferase, EC 2.3.1.16, 2.3.1.9
   Acetyl-CoA + Butyryl-CoA <-> CoA + 3-Oxohexanoyl-CoA  (cytosol)
   Genes: BJKHBEAE_00895 or BJKHBEAE_00962 or BJKHBEAE_01083 or BJKHBEAE_03118 or BJKHBEAE_04013
   KEGG R01177; MetaNetX MNXR95196

6. (S)-Hydroxyhexanoyl-CoA:NAD+ oxidoreductase, EC 1.1.1.35
   NAD + (S)-Hydroxyhexanoyl-CoA <-> H+ + NADH + 3-Oxohexanoyl-CoA  (cytosol)
   Genes: BJKHBEAE_00963 or BJKHBEAE_03119 or BJKHBEAE_04011
   KEGG R04748; MetaNetX MNXR100543

7. Octanoyl-CoA:acetyl-CoA C-acyltransferase, EC 2.3.1.16, 2.3.1.9
   Acetyl-CoA + Octanoyl-CoA <-> CoA + 3-Oxodecanoyl-CoA  (cytosol)
   Genes: BJKHBEAE_00895 or BJKHBEAE_00962 or BJKHBEAE_01083 or BJKHBEAE_03118 or BJKHBEAE_04013
   KEGG R03778; MetaNetX MNXR95198

8. (S)-Hydroxydecanoyl-CoA:NAD+ oxidoreductase, EC 1.1.1.35
   NAD + (S)-Hydroxydecanoyl-CoA <-> H+ + NADH + 3-Oxodecanoyl-CoA  (cytosol)
   Genes: BJKHBEAE_00963 or BJKHBEAE_03119 or BJKHBEAE_04011
   KEGG R04743; MetaNetX MNXR100545

9. myristoyl-CoA:acetylCoA C-myristoyltransferase, EC 2.3.1.16, 2.3.1.9
   Acetyl-CoA + Myristoyl-CoA <-> CoA + 3-Oxopalmitoyl-CoA  (cytosol)
   Genes: BJKHBEAE_00895 or BJKHBEAE_00962 or BJKHBEAE_01083 or BJKHBEAE_03118 or BJKHBEAE_04013
   KEGG R03991; MetaNetX MNXR95203

10. (S)-3-Hydroxyhexadecanoyl-CoA:NAD+ oxidoreductase, EC 1.1.1.35
   NAD + (S)-3-Hydroxyhexadecanoyl-CoA <-> H+ + NADH + 3-Oxopalmitoyl-CoA  (cytosol)
   Genes: BJKHBEAE_00963 or BJKHBEAE_03119 or BJKHBEAE_04011
   KEGG R04737; MetaNetX MNXR100548

11. Decanoyl-CoA:acetyl-CoA C-acyltransferase, EC 2.3.1.16, 2.3.1.9
   Acetyl-CoA + Decanoyl-CoA <-> CoA + 3-Oxododecanoyl-CoA  (cytosol)
   Genes: BJKHBEAE_00895 or BJKHBEAE_00962 or BJKHBEAE_01083 or BJKHBEAE_03118 or BJKHBEAE_04013
   KEGG R04742; MetaNetX MNXR95200

12. (S)-3-Hydroxydodecanoyl-CoA:NAD+ oxidoreductase, EC 1.1.1.35
   NAD + (S)-3-Hydroxydodecanoyl-CoA <-> H+ + NADH + 3-Oxododecanoyl-CoA  (cytosol)
   Genes: BJKHBEAE_00963 or BJKHBEAE_03119 or BJKHBEAE_04011
   KEGG R04741; MetaNetX MNXR100546

13. Hexanoyl-CoA:acetyl-CoA C-acyltransferase, EC 2.3.1.16, 2.3.1.9
   Acetyl-CoA + Hexanoyl-CoA <-> CoA + 3-Oxooctanoyl-CoA  (cytosol)
   Genes: BJKHBEAE_00895 or BJKHBEAE_00962 or BJKHBEAE_01083 or BJKHBEAE_03118 or BJKHBEAE_04013
   KEGG R04747; MetaNetX MNXR109092

14. (S)-Hydroxyoctanoyl-CoA:NAD+ oxidoreductase, EC 1.1.1.35
   NAD + (S)-Hydroxyoctanoyl-CoA <-> H+ + NADH + 3-Oxooctanoyl-CoA  (cytosol)
   Genes: BJKHBEAE_00963 or BJKHBEAE_03119 or BJKHBEAE_04011
   KEGG R04745; MetaNetX MNXR100544

15. rxn03796, EC 2.3.1.16, 2.3.1.9
   CoA + Benzoyl acetyl-CoA <-> H+ + Acetyl-CoA + Benzoyl-CoA  (cytosol)
   Genes: BJKHBEAE_00895 or BJKHBEAE_00962 or BJKHBEAE_01083 or BJKHBEAE_03118 or BJKHBEAE_04013
   KEGG R05506; MetaNetX MNXR109642

16. Acyl-CoA:acetyl-CoA C-acyltransferase, EC 2.3.1.16, 2.3.1.9
   Acetyl-CoA + Acyl-CoA <-> CoA + 3-Oxoacyl-CoA  (cytosol)
   Genes: BJKHBEAE_00895 or BJKHBEAE_00962 or BJKHBEAE_01083 or BJKHBEAE_03118 or BJKHBEAE_04013
   KEGG R00391; MetaNetX MNXR100928

17. (3S)-3-Hydroxyacyl-CoA:NAD+ oxidoreductase, EC 1.1.1.35
   NAD + (S)-3-Hydroxyacyl-CoA <-> H+ + NADH + 3-Oxoacyl-CoA  (cytosol)
   Genes: BJKHBEAE_00963 or BJKHBEAE_03119 or BJKHBEAE_04011
   KEGG R01778; MetaNetX MNXR100551

18. Lauroyl-CoA:acetyl-CoA C-acyltransferase, EC 2.3.1.16, 2.3.1.9
   Acetyl-CoA + Lauroyl-CoA <-> CoA + 3-Oxotetradecanoyl-CoA  (cytosol)
   Genes: BJKHBEAE_00895 or BJKHBEAE_00962 or BJKHBEAE_01083 or BJKHBEAE_03118 or BJKHBEAE_04013
   KEGG R03858; MetaNetX MNXR95201

19. (S)-3-Hydroxytetradecanoyl-CoA:NAD+ oxidoreductase, EC 1.1.1.35
   H+ + NADH + 3-Oxotetradecanoyl-CoA -> NAD + (S)-3-Hydroxytetradecanoyl-CoA  (cytosol)
   Genes: BJKHBEAE_00963 or BJKHBEAE_03119 or BJKHBEAE_04011
   KEGG R04739; MetaNetX MNXR100547

20. (S)-3-Hydroxytetradecanoyl-CoA hydro-lyase, EC 4.2.1.17
   (S)-3-Hydroxytetradecanoyl-CoA <-> H2O + (2E)-Tetradecenoyl-CoA  (cytosol)
   Genes: BJKHBEAE_00963 or BJKHBEAE_03119 or BJKHBEAE_04009
   KEGG R04740; MetaNetX MNXR97891

21. rxn07681, EC 2.3.1.16, 2.3.1.9
   Acetyl-CoA + OPC6-CoA <-> CoA + 3-Oxo-OPC8-CoA  (cytosol)
   Genes: BJKHBEAE_00895 or BJKHBEAE_00962 or BJKHBEAE_01083 or BJKHBEAE_03118 or BJKHBEAE_04013
   KEGG R07891; MetaNetX MNXR111474

22. rxn07680, EC 1.1.1.35
   NAD + 3-Hydroxy-OPC8-CoA <-> H+ + NADH + 3-Oxo-OPC8-CoA  (cytosol)
   Genes: BJKHBEAE_00963 or BJKHBEAE_03119 or BJKHBEAE_04011
   KEGG R07890; MetaNetX MNXR111473

23. rxn07685, EC 2.3.1.16, 2.3.1.9
   Acetyl-CoA + OPC4-CoA <-> CoA + 3-Oxo-OPC6-CoA  (cytosol)
   Genes: BJKHBEAE_00895 or BJKHBEAE_00962 or BJKHBEAE_01083 or BJKHBEAE_03118 or BJKHBEAE_04013
   KEGG R07895; MetaNetX MNXR111478

24. rxn07684, EC 1.1.1.35
   NAD + 3-Hydroxy-OPC6-CoA <-> H+ + NADH + 3-Oxo-OPC6-CoA  (cytosol)
   Genes: BJKHBEAE_00963 or BJKHBEAE_03119 or BJKHBEAE_04011
   KEGG R07894; MetaNetX MNXR111477

25. rxn07689, EC 2.3.1.16, 2.3.1.9
   Acetyl-CoA + (+)-7-Isojasmonic acid CoA <-> CoA + 3-Oxo-OPC4-CoA  (cytosol)
   Genes: BJKHBEAE_00895 or BJKHBEAE_00962 or BJKHBEAE_01083 or BJKHBEAE_03118 or BJKHBEAE_04013
   KEGG R07899; MetaNetX MNXR111482

26. rxn07688, EC 1.1.1.35
   NAD + 3-Hydroxy-OPC4-CoA <-> H+ + NADH + 3-Oxo-OPC4-CoA  (cytosol)
   Genes: BJKHBEAE_00963 or BJKHBEAE_03119 or BJKHBEAE_04011
   KEGG R07898; MetaNetX MNXR111481

27. rxn07727, EC 2.3.1.16, 2.3.1.9
   Acetyl-CoA + (4Z,7Z,10Z,13Z,16Z,19Z)-Docosahexaenoyl-CoA <-> CoA + (6Z,9Z,12Z,15Z,18Z,21Z)-3-Oxotetracosahexa-6,9,12,15,18,21-enoyl-CoA  (cytosol)
   Genes: BJKHBEAE_00895 or BJKHBEAE_00962 or BJKHBEAE_01083 or BJKHBEAE_03118 or BJKHBEAE_04013
   KEGG R07937; MetaNetX MNXR111520

28. rxn07743, EC 2.3.1.16, 2.3.1.9
   Acetyl-CoA + (4Z,7Z,10Z,13Z,16Z)-Docosapentaenoyl-CoA <-> CoA + (6Z,9Z,12Z,15Z,18Z)-3-Oxotetracosapenta-6,9,12,15,18-enoyl-CoA  (cytosol)
   Genes: BJKHBEAE_00895 or BJKHBEAE_00962 or BJKHBEAE_01083 or BJKHBEAE_03118 or BJKHBEAE_04013
   KEGG R07953; MetaNetX MNXR111536

29. 7-methyl-3-oxo-6-octenoyl-CoA:acetyl-CoA C-acyltransferase, EC 2.3.1.16, 2.3.1.9
   CoA + 7-Methyl-3-oxo-6-octenoyl-CoA <-> Acetyl-CoA + 5-Methylhex-4-enoyl-CoA  (cytosol)
   Genes: BJKHBEAE_00895 or BJKHBEAE_00962 or BJKHBEAE_01083 or BJKHBEAE_03118 or BJKHBEAE_04013
   KEGG R08091; MetaNetX MNXR111670

30. 3-methylcrotonyl-CoA:acetyl-CoA C-acyltransferase, EC 2.3.1.16, 2.3.1.9
   CoA + 5-Methyl-3-oxo-4-hexenoyl-CoA <-> H+ + Acetyl-CoA + Dimethylacryloyl-CoA  (cytosol)
   Genes: BJKHBEAE_00895 or BJKHBEAE_00962 or BJKHBEAE_01083 or BJKHBEAE_03118 or BJKHBEAE_04013
   KEGG R08095; MetaNetX MNXR111674

31. 3-Hydroxyisopentyl-CoA hydro-lyase, EC 4.2.1.17
   3-Hydroxyisovaleryl-CoA <-> H2O + H+ + Dimethylacryloyl-CoA  (cytosol)
   Genes: BJKHBEAE_00963 or BJKHBEAE_03119 or BJKHBEAE_04009
   KEGG R04137; MetaNetX MNXR97882

32. (S)-3-Hydroxybutanoyl-CoA:NAD+ oxidoreductase, EC 1.1.1.35
   NAD + (S)-3-Hydroxybutyryl-CoA <-> H+ + NADH + Acetoacetyl-CoA  (cytosol)
   Genes: BJKHBEAE_00963 or BJKHBEAE_03119 or BJKHBEAE_04011
   KEGG R01975; MetaNetX MNXR100541

33. 3-Hydroxypropionyl-CoA hydro-lyase, EC 4.2.1.17
   3-Hydroxypropanoyl-CoA <-> H2O + Acrylyl-CoA  (cytosol)
   Genes: BJKHBEAE_00963 or BJKHBEAE_03119 or BJKHBEAE_04009
   KEGG R03045; MetaNetX MNXR100691

34. (S)-3-Hydroxydodecanoyl-CoA hydro-lyase, EC 4.2.1.17
   (S)-3-Hydroxydodecanoyl-CoA <-> H2O + (2E)-Dodecenoyl-CoA  (cytosol)
   Genes: BJKHBEAE_00963 or BJKHBEAE_03119 or BJKHBEAE_04009
   KEGG R04170; MetaNetX MNXR97890

35. (2S,3S)-3-Hydroxy-2-methylbutanoyl-CoA hydro-liase, EC 4.2.1.17
   2-methyl-3-hydroxy-butyryl-CoA <-> H2O + Tiglyl-CoA  (cytosol)
   Genes: BJKHBEAE_00963 or BJKHBEAE_03119 or BJKHBEAE_04009
   KEGG R04204; MetaNetX MNXR97894

36. Enoyl-CoA-hydratase-1, EC 4.2.1.17
   H2O + H+ + Tiglyl-CoA <-> 3-Hydroxy-2-methyl-butyryl-CoA  (cytosol)
   Genes: BJKHBEAE_00963 or BJKHBEAE_03119 or BJKHBEAE_04009

37. (S)-3-Hydroxyisobutyryl-CoA hydro-lyase, EC 4.2.1.17
   H2O + Methacrylyl-CoA <-> (S)-3-Hydroxyisobutyryl-CoA  (cytosol)
   Genes: BJKHBEAE_00963 or BJKHBEAE_03119 or BJKHBEAE_04009
   MetaNetX MNXR97885

38. (S)-3-Hydroxyhexadecanoyl-CoA hydro-lyase, EC 4.2.1.17
   (S)-3-Hydroxyhexadecanoyl-CoA <-> H2O + (2E)-Hexadecenoyl-CoA  (cytosol)
   Genes: BJKHBEAE_00963 or BJKHBEAE_03119 or BJKHBEAE_04009
   KEGG R04738; MetaNetX MNXR97892

39. (S)-Hydroxydecanoyl-CoA hydro-lyase, EC 4.2.1.17
   (S)-Hydroxydecanoyl-CoA <-> H2O + (2E)-Decenoyl-CoA  (cytosol)
   Genes: BJKHBEAE_00963 or BJKHBEAE_03119 or BJKHBEAE_04009
   KEGG R04744; MetaNetX MNXR97889

40. (S)-Hydroxyoctanoyl-CoA hydro-lyase, EC 4.2.1.17
   (S)-Hydroxyoctanoyl-CoA <-> H2O + (2E)-Octenoyl-CoA  (cytosol)
   Genes: BJKHBEAE_00963 or BJKHBEAE_03119 or BJKHBEAE_04009
   KEGG R04746; MetaNetX MNXR97888

41. (S)-Hydroxyhexanoyl-CoA hydro-lyase, EC 4.2.1.17
   (S)-Hydroxyhexanoyl-CoA <-> H2O + (2E)-Hexenoyl-CoA  (cytosol)
   Genes: BJKHBEAE_00963 or BJKHBEAE_03119 or BJKHBEAE_04009
   KEGG R04749; MetaNetX MNXR97886

42. 3alpha,7alpha,24-trihydroxy-5beta-cholestanoyl-CoA:NAD+ oxidoreductase, EC 1.1.1.35
   NAD + 3alpha,7alpha,24-Trihydroxy-5beta-cholestanoyl-CoA <-> H+ + NADH + 3alpha,7alpha-Dihydroxy-5beta-24-oxocholestanoyl-CoA  (cytosol)
   Genes: BJKHBEAE_00963 or BJKHBEAE_03119 or BJKHBEAE_04011
   KEGG R04810; MetaNetX MNXR109134

43. acetyl-CoA C-acyltransferase, putative / 3-ketoacyl-CoA thiolase, putative, EC 2.3.1.16, 2.3.1.9
   CoA + 3alpha,7alpha-Dihydroxy-5beta-24-oxocholestanoyl-CoA -> Propionyl-CoA + Chenodeoxyglycocholoyl-CoA  (cytosol)
   Genes: BJKHBEAE_00895 or BJKHBEAE_00962 or BJKHBEAE_01083 or BJKHBEAE_03118 or BJKHBEAE_04013

44. 3alpha,7alpha,12alpha,24-tetrahydroxy-5beta-cholestanoyl-CoA:NAD+ oxidoreductase, EC 1.1.1.35
   NAD + 3alpha,7alpha,12alpha,24-Tetrahydroxy-5beta-cholestanoyl-CoA <-> H+ + NADH + 3alpha,7alpha,12alpha-Trihydroxy-5beta-24-oxocholestanoyl-CoA  (cytosol)
   Genes: BJKHBEAE_00963 or BJKHBEAE_03119 or BJKHBEAE_04011
   KEGG R04812; MetaNetX MNXR109136

45. 3alpha,7alpha,12alpha,24-tetrahydroxy-5beta-cholestanoyl-CoA:NAD+ oxidoreductase, EC 1.1.1.35
   NAD + (24R,25R)-3alpha,7alpha,12alpha,24-Tetrahydroxy-5beta-cholestan-26- oyl-CoA <-> H+ + NADH + 3alpha,7alpha,12alpha-Trihydroxy-5beta-24-oxocholestanoyl-CoA  (cytosol)
   Genes: BJKHBEAE_00963 or BJKHBEAE_03119 or BJKHBEAE_04011

46. (3S)-3-Hydroxyacyl-CoA:NAD+ oxidoreductase, EC 1.1.1.35
   NAD + (Hydroxymethylphenyl)succinyl-CoA <-> H+ + NADH + Benzoylsuccinyl-CoA  (cytosol)
   Genes: BJKHBEAE_00963 or BJKHBEAE_03119 or BJKHBEAE_04011
   KEGG R05575; MetaNetX MNXR109693

47. cis-2-Methyl-5-isopropylhexa-2,5-dienoyl-CoA hydro-lyase, EC 4.2.1.17
   H2O + cis-2-Methyl-5-isopropylhexa-2,5-dienoyl-CoA <-> 3-Hydroxy-2,6-dimethyl-5-methylene-heptanoyl-CoA  (cytosol)
   Genes: BJKHBEAE_00963 or BJKHBEAE_03119 or BJKHBEAE_04009
   KEGG R06411; MetaNetX MNXR110228

48. trans-2-Methyl-5-isopropylhexa-2,5-dienoyl-CoA hydro-lyase, EC 4.2.1.17
   H2O + trans-2-Methyl-5-isopropylhexa-2,5-dienoyl-CoA <-> 3-Hydroxy-2,6-dimethyl-5-methylene-heptanoyl-CoA  (cytosol)
   Genes: BJKHBEAE_00963 or BJKHBEAE_03119 or BJKHBEAE_04009
   KEGG R06412; MetaNetX MNXR110229

49. (S)-3-hydroxyacyl-CoA:NAD+ oxidoreductase, EC 1.1.1.35
   H+ + NADH + 3-Oxoadipyl-CoA -> NAD + (3S)-3-Hydroxyadipyl-CoA  (cytosol)
   Genes: BJKHBEAE_00963 or BJKHBEAE_03119 or BJKHBEAE_04011
   KEGG R06941; MetaNetX MNXR100555

50. (3S)-3-hydroxyacyl-CoA hydro-lyase, EC 4.2.1.17
   H2O + 5-Carboxy-2-pentenoyl-CoA <-> H+ + (3S)-3-Hydroxyadipyl-CoA  (cytosol)
   Genes: BJKHBEAE_00963 or BJKHBEAE_03119 or BJKHBEAE_04009
   MetaNetX MNXR110666

51. (3S)-3-Hydroxyacyl-CoA hydro-lyase, EC 4.2.1.17
   (S)-3-Hydroxyacyl-CoA <-> H2O + trans-2-Enoyl-CoA  (cytosol)
   Genes: BJKHBEAE_00963 or BJKHBEAE_03119 or BJKHBEAE_04009
   KEGG R02685; MetaNetX MNXR107667

52. (3R)-3-Hydroxyacyl-CoA hydro-lyase, EC 4.2.1.17
   (R)-3-Hydroxyacyl-CoA <-> H2O + cis-2,3-Dehydroacyl-CoA  (cytosol)
   Genes: BJKHBEAE_00963 or BJKHBEAE_03119 or BJKHBEAE_04009
   KEGG R03224; MetaNetX MNXR108030

53. rxn07679, EC 4.2.1.17
   3-Hydroxy-OPC8-CoA <-> H2O + trans-2-Enoyl-OPC8-CoA  (cytosol)
   Genes: BJKHBEAE_00963 or BJKHBEAE_03119 or BJKHBEAE_04009
   KEGG R07889; MetaNetX MNXR111472

54. rxn07683, EC 4.2.1.17
   3-Hydroxy-OPC6-CoA <-> H2O + trans-2-Enoyl-OPC6-CoA  (cytosol)
   Genes: BJKHBEAE_00963 or BJKHBEAE_03119 or BJKHBEAE_04009
   KEGG R07893; MetaNetX MNXR111476

55. rxn07687, EC 4.2.1.17
   3-Hydroxy-OPC4-CoA <-> H2O + trans-2-Enoyl-OPC4-CoA  (cytosol)
   Genes: BJKHBEAE_00963 or BJKHBEAE_03119 or BJKHBEAE_04009
   KEGG R07897; MetaNetX MNXR111480

56. 3-hydroxy-5-methylhex-4-enoyl-CoA hydro-lyase, EC 4.2.1.17
   H2O + (2E)-5-Methylhexa-2,4-dienoyl-CoA <-> 3-Hydroxy-5-methylhex-4-enoyl-CoA  (cytosol)
   Genes: BJKHBEAE_00963 or BJKHBEAE_03119 or BJKHBEAE_04009
   KEGG R08093; MetaNetX MNXR111672

57. 3-hydroxy-5-methylhex-4-enoyl-CoA:NAD+ oxidoreductase, EC 1.1.1.35
   NAD + 3-Hydroxy-5-methylhex-4-enoyl-CoA <-> H+ + NADH + 5-Methyl-3-oxo-4-hexenoyl-CoA  (cytosol)
   Genes: BJKHBEAE_00963 or BJKHBEAE_03119 or BJKHBEAE_04011
   KEGG R08094; MetaNetX MNXR111673

58. 3-hydroxyacyl-CoA dehydratase (3-hydroxyoctadecanoyl-CoA), EC 4.2.1.17
   (S)-3-Hydroxyoctadecanoyl-CoA <-> H2O + (2E)-Octadecenoyl-CoA  (cytosol)
   Genes: BJKHBEAE_00963 or BJKHBEAE_03119 or BJKHBEAE_04009

59. 3-hydroxyacyl-CoA dehydrogenase (3-oxooctadecanoyl-CoA), EC 1.1.1.35
   NAD + (S)-3-Hydroxyoctadecanoyl-CoA -> H+ + NADH + 3-Oxostearoyl-CoA  (cytosol)
   Genes: BJKHBEAE_00963 or BJKHBEAE_03119 or BJKHBEAE_04011

60. 3-ketoacyl-CoA thiolase, EC 2.3.1.16, 2.3.1.9
   CoA + 3-Oxostearoyl-CoA -> H+ + Acetyl-CoA + Palmitoyl-CoA  (cytosol)
   Genes: BJKHBEAE_00895 or BJKHBEAE_00962 or BJKHBEAE_01083 or BJKHBEAE_03118 or BJKHBEAE_04013

61. Enoyl-CoA hydratase, EC 4.2.1.17
   H2O + H+ + Methacrylyl-CoA <-> 3-Hydroxyisobutyryl-CoA  (cytosol)
   Genes: BJKHBEAE_00963 or BJKHBEAE_03119 or BJKHBEAE_04009

62. 3-Hydroxy-2-methylpropanoate:NAD+ oxidoreductase, EC 1.1.1.35
   NAD + (2R)-3-hydroxy-2-methylpropanoate <-> H+ + NADH + (2S)-2-methyl-3-oxopropanoate  (cytosol)
   Genes: BJKHBEAE_00963 or BJKHBEAE_03119 or BJKHBEAE_04011

Genes: BJKHBEAE_01706, BJKHBEAE_02311, BJKHBEAE_03236, BJKHBEAE_00895, BJKHBEAE_00962, BJKHBEAE_01083, BJKHBEAE_03118, BJKHBEAE_04013, BJKHBEAE_00963, BJKHBEAE_03119, BJKHBEAE_04011, BJKHBEAE_00985, BJKHBEAE_02675, BJKHBEAE_04009

Subsystem: platensimycin biosynthesis